A KEGG organism pathway
Organism: Corynebacterium pseudotuberculosis 258 (Prokaryotes > Bacteria > Actinomycetota > Corynebacterium)
Derived from the reference map by orthology, which does not show that the pathway is active here.

## Interactions and regulation (reference wiring, genes placed by orthology)
- ptsP activates CP258_06420 [ptsH] by phosphorylation.
- CP258_06420 [ptsH] activates CP258_00730 [nagE], CP258_04875 [bglF], the complex of CP258_00475 [ulaA] + CP258_00470 [ulaC] and CP258_06845 [manP] by phosphorylation.
- CP258_00730 [nagE] is linked to N-Acetyl-D-glucosamine 6-phosphate (relation type not given).
- CP258_04875 [bglF] is linked to Arbutin 6-phosphate/Salicin 6-phosphate (relation type not given).
- CP258_06845 [manP] activates D-Mannose 6-phosphate by phosphorylation.
- The complex of CP258_00475 [ulaA] + CP258_00470 [ulaC] is linked to L-Ascorbate 6-phosphate (relation type not given).
- CP258_06420 [ptsH] activates CP258_06410 [fruA] by phosphorylation.
- CP258_06405 [fruK] is linked to beta-D-Fructose 1,6-bisphosphate (relation type not given).
- N-Acetyl-D-glucosamine is linked to CP258_00730 [nagE] (relation type not given).
- Arbutin/Salicin is linked to CP258_04875 [bglF] (relation type not given).
- D-Mannose activates CP258_06845 [manP] by phosphorylation.
- Ascorbate is linked to the complex of CP258_00475 [ulaA] + CP258_00470 [ulaC] (relation type not given).

## Genes
- ptsP (CP258_06395): phosphoenolpyruvate--protein phosphotransferase [K08483; EC 2.7.3.9]
- CP258_06420: HPr family phosphocarrier protein [K02784]
- CP258_00730: PTS N-acetylglucosamine transporter subunit IIABC [K02804; EC 2.7.1.193]
- CP258_04875: PTS beta-glucoside transporter subunit EIIBCA [K02757; EC 2.7.1.-]
- CP258_06845: PTS mannose transporter subunit IIABC [K25814; EC 2.7.1.191]
- CP258_00470: PTS sugar transporter [K02821; EC 2.7.1.194]
- CP258_00475: PTS ascorbate transporter subunit IIC [K03475]
- CP258_06410: PTS lactose transporter subunit IIC [K02770; EC 2.7.1.202]
- CP258_06405: hexose kinase [K00882; EC 2.7.1.56]

This pathway is Phosphotransferase system (PTS) - Corynebacterium pseudotuberculosis 258.
KEGG pathway coe02060
Class: Environmental Information Processing > Membrane transport
